Integrated stress response (ISR) signaling pathway - Sulfitobacter sp. CB2047
KEGG pathway sulb04156
Organism: Sulfitobacter sp. CB2047 (Prokaryotes > Bacteria > Alphaproteobacteria > Sulfitobacter)
Derived from the reference map by orthology, which does not show that the pathway is active here.
Only part of this genome's gene assignments is listed here.
Class: Cellular Processes > Cell growth and death

Genes
* dnaK (IV89_000454): molecular chaperone DnaK [K04043]
* groL (IV89_001039): chaperonin GroEL [K04077; EC 5.6.1.7]
* IV89_001013: glutathione-specific gamma-glutamylcyclotransferase [K07232; EC 4.3.2.7]
